putrescine degradation V in Stanieria cyanosphaera
Subsystem of Stanieria-Cyanosphaera (paromita98/RECONSTRUCTION-OF-GENOME-SCALE-METABOLIC-MODEL), a genome-scale metabolic model of Stanieria cyanosphaera. It holds 3 reactions and 1 gene.

1. 3-aminopropanal:NAD+ oxidoreductase, EC 1.2.1.3, 1.1.1.70
   2 H+ + NADH + beta-Alanine <=> H2O + NAD + 3-Aminopropanal  (cytosol)
   Genes: NC_019748_1_2866264_2867790
   KEGG R00904; MetaNetX MNXR95748

2. 4-aminobutanal:NAD+ 1-oxidoreductase, EC 1.2.1.3, 1.1.1.70
   H2O + NAD + 4-Aminobutanal => 2 H+ + NADH + GABA  (cytosol)
   Genes: NC_019748_1_2866264_2867790
   KEGG R02549; MetaNetX MNXR95191

3. 1-pyrroline dehydrogenase, EC 1.2.1.19, 1.5.1.35
   2 H2O + NAD + 1-Pyrroline => 2 H+ + NADH + GABA  (cytosol)
   MetaNetX MNXR114986